Pathway: Alanine, aspartate and glutamate metabolism - Amycolatopsis mediterranei RB
KEGG pathway amz00250
Organism: Amycolatopsis mediterranei RB (Prokaryotes > Bacteria > Actinomycetota > Amycolatopsis)
Derived from the reference map by orthology, which does not show that the pathway is active here.
Class: Metabolism > Amino acid metabolism

GABA (gamma-Aminobutyrate) shunt (module M00027, complete in this genome)
(1) L-Glutamate => 4-Aminobutanoate. L-Glutamate <=> 4-Aminobutanoate + CO2 (R00261, EC 4.1.1.15). Catalysed by glutamate decarboxylase: gadB (B737_8735).
(2) 4-Aminobutanoate <=> Succinate semialdehyde. 4-Aminobutanoate + 2-Oxoglutarate <=> Succinate semialdehyde + L-Glutamate (R01648, EC 2.6.1.19). Catalysed by 4-aminobutyrate aminotransferase: B737_0189, gabT (B737_7760); 4-aminobutyrate aminotransferase / (S)-3-amino-2-methylpropionate transaminase / 5-aminovalerate transaminase: gabT (B737_1190).
(3) Succinate semialdehyde => Succinate. Succinate semialdehyde + NAD+ + H2O <=> Succinate + NADH + H+ (R00713, EC 1.2.1.16). Catalysed by succinate-semialdehyde dehydrogenase / glutarate-semialdehyde dehydrogenase: gabD (B737_4062), gabD (B737_5834), gabD (B737_3795), gabD (B737_7759), gabD (B737_2449). Alternatively: Succinate semialdehyde + NADP+ + H2O <=> Succinate + NADPH + H+ (R00714, EC 1.2.1.16, 1.2.1.79). Catalysed by succinate-semialdehyde dehydrogenase / glutarate-semialdehyde dehydrogenase: gabD.

Further reactions
- L-Glutamate <=> Ammonia + 2-Oxoglutarate. L-Glutamate + NAD+ + H2O <=> 2-Oxoglutarate + Ammonia + NADH + H+ (R00243, EC 1.4.1.2, 1.4.1.3). Catalysed by glutamate dehydrogenase (NAD(P)+): B737_4908, B737_1339; glutamate dehydrogenase: B737_6725.
- L-Glutamate <=> Ammonia + 2-Oxoglutarate. L-Glutamate + NADP+ + H2O <=> 2-Oxoglutarate + Ammonia + NADPH + H+ (R00248, EC 1.4.1.13, 1.4.1.3). Catalysed by glutamate dehydrogenase (NAD(P)+): B737_4908, B737_1339; glutamate synthase (NADPH) large chain: gltB (B737_2281), gltB (B737_6928); glutamate synthase (NADPH) small chain: gltD (B737_2282), gltD (B737_6929).
- L-Glutamine + 2-Oxoglutarate => L-Glutamate. 2 L-Glutamate + NADP+ <=> L-Glutamine + 2-Oxoglutarate + NADPH + H+ (R00114, EC 1.4.1.13). Catalysed by glutamate synthase (NADPH) large chain: gltB; glutamate synthase (NADPH) small chain: gltD.
- L-Glutamate => L-Glutamine. ATP + L-Glutamate + Ammonia <=> ADP + Orthophosphate + L-Glutamine (R00253, EC 6.3.1.2). Catalysed by glutamine synthetase: glnA41 (B737_1795), glnA31 (B737_2275), glnA32 (B737_2561), glnA2 (B737_1214), glnA (B737_1223), glnA42 (B737_2668).
- L-Glutamine => Ammonia + L-Glutamate. L-Glutamine + H2O <=> L-Glutamate + Ammonia (R00256, EC 3.5.1.2, 6.3.5.5). Catalysed by glutaminase: glsA (B737_4545); carbamoyl-phosphate synthase large subunit: carB (B737_2725); carbamoyl-phosphate synthase small subunit: carA (B737_2722); phosphoribosylformylglycinamidine synthase subunit PurQ / glutaminase: purL (B737_8914).
- L-Glutamine => Carbamoyl phosphate. 2 ATP + L-Glutamine + HCO3- + H2O <=> 2 ADP + Orthophosphate + L-Glutamate + Carbamoyl phosphate (R00575, EC 6.3.5.5). Catalysed by carbamoyl-phosphate synthase large subunit: carB; carbamoyl-phosphate synthase small subunit: carA.
- L-Glutamine => D-Glucosamine 6-phosphate. L-Glutamine + D-Fructose 6-phosphate <=> L-Glutamate + D-Glucosamine 6-phosphate (R00768, EC 2.6.1.16). Catalysed by glutamine---fructose-6-phosphate transaminase (isomerizing): glmS (B737_7322), glmS (B737_0735), glmD (B737_8454).
- L-Glutamine => 5-Phosphoribosylamine. 5-Phosphoribosylamine + Diphosphate + L-Glutamate <=> L-Glutamine + 5-Phospho-alpha-D-ribose 1-diphosphate + H2O (R01072, EC 2.4.2.14). Catalysed by amidophosphoribosyltransferase: purF (B737_4689), purF (B737_8899).
- (S)-1-Pyrroline-5-carboxylate <=> L-Glutamate. (S)-1-Pyrroline-5-carboxylate + NAD+ + 2 H2O <=> L-Glutamate + NADH + H+ (R00707, EC 1.2.1.88). Catalysed by 1-pyrroline-5-carboxylate dehydrogenase: putA (B737_2634).
- (S)-1-Pyrroline-5-carboxylate <=> L-Glutamate. (S)-1-Pyrroline-5-carboxylate + NADP+ + 2 H2O <=> L-Glutamate + NADPH + H+ (R00708, EC 1.2.1.88). Catalysed by 1-pyrroline-5-carboxylate dehydrogenase: putA.
- Pyruvate => L-Alanine. L-Alanine + NAD+ + H2O <=> Pyruvate + Ammonia + NADH + H+ (R00396, EC 1.4.1.1). Catalysed by alanine dehydrogenase: ald (B737_7821).
- L-Aspartate => Oxaloacetate. L-Aspartate + H2O + Oxygen <=> Oxaloacetate + Ammonia + Hydrogen peroxide (R00357, EC 1.4.3.16). Catalysed by L-aspartate oxidase: nadB (B737_2202).
- L-Asparagine => L-Aspartate. L-Asparagine + H2O <=> L-Aspartate + Ammonia (R00485, EC 3.5.1.1). Catalysed by L-asparaginase: ansA (B737_1721).
- L-Aspartate => Fumarate. L-Aspartate <=> Fumarate + Ammonia (R00490, EC 4.3.1.1). Catalysed by aspartate ammonia-lyase: aspA (B737_2131).
- L-Aspartate <=> D-Aspartate (R00491, EC 5.1.1.13). Catalysed by aspartate racemase: B737_4740.
- L-Aspartate <=> L-Asparagine. ATP + L-Aspartate + L-Glutamine + H2O <=> AMP + Diphosphate + L-Asparagine + L-Glutamate (R00578, EC 6.3.5.4). Catalysed by asparagine synthase (glutamine-hydrolysing): asnB (B737_1878), asnB (B737_2171), asnB (B737_6817), asnB (B737_0550).
- L-Aspartate => N6-(1,2-Dicarboxyethyl)-AMP. GTP + IMP + L-Aspartate <=> GDP + Orthophosphate + N6-(1,2-Dicarboxyethyl)-AMP (R01135, EC 6.3.4.4). Catalysed by adenylosuccinate synthase: purA (B737_8962).
- N6-(1,2-Dicarboxyethyl)-AMP => Fumarate. N6-(1,2-Dicarboxyethyl)-AMP <=> Fumarate + AMP (R01083, EC 4.3.2.2). Catalysed by adenylosuccinate lyase: purB (B737_8931).
- L-Aspartate => N-Carbamoyl-L-aspartate. Carbamoyl phosphate + L-Aspartate <=> Orthophosphate + N-Carbamoyl-L-aspartate (R01397, EC 2.1.3.2). Catalysed by aspartate carbamoyltransferase catalytic subunit: pyrB (B737_2719).
- L-Aspartate => N-(L-Arginino)succinate. ATP + L-Citrulline + L-Aspartate <=> AMP + Diphosphate + N-(L-Arginino)succinate (R01954, EC 6.3.4.5). Catalysed by argininosuccinate synthase: argG (B737_4363).
- N-(L-Arginino)succinate => Fumarate. N-(L-Arginino)succinate <=> Fumarate + L-Arginine (R01086, EC 4.3.2.1). Catalysed by argininosuccinate lyase: argH (B737_5952), argH (B737_4702).

Modules complete in this genome
- GABA (gamma-Aminobutyrate) shunt (M00027)
